KBase model GCF_000213825.1: Exchange and demand reactions
Organism: Streptococcus parauberis KCTC 11537
87 reactions.

Boundary reactions, extracellular space, leaves the system: Gly-Gln; ARSENOBETAINE; Amylotriose; BET; Gly-Cys; D-Mannitol; L-methionine R-oxide; Gly-Met; Spermidine; Maltohexaose; gly-asp-L; N-Acetyl-D-glucosamine; CELB; Butyro-betaine; Gly-Phe; Ornithine; Thyminose; Glycerol-3-phosphate; D-Methionine; Sorbitol; Hg2+; Sucrose; Maltose; Nitrite; Ala-His; Uracil; Ursin; Cys-Gly; L-Glutamine; L-Valine; Ala-Gln; Cd2+; BIOT; L-alanylglycine; Ala-Leu; L-Methionine S-oxide; GLUM; L-Arabinose; Pb; L-Cysteine; L-Methionine; CO2; L-Arginine; Gly-Tyr; Riboflavin; ala-L-asp-L; Gly-Leu; ala-L-glu-L; gly-glu-L; met-L-ala-L; L-Leucine; D-Ribose; gly-pro-L; Glycerol; Putrescine; TRHL; L-Proline; 2-keto-3-deoxygluconate; Salicin; L-Isoleucine; Dulcose; D-Mannose; XAN; Nicotinamide ribonucleotide; ala-L-Thr-L; crotonobetaine; gly-asn-L; D-Fructose.
Boundary reactions, extracellular space, both ways: Ca2+; O2; H+; Sulfate; Mn2+; Cl-; fe3; K+; Co2+; Phosphate; Cu2+; Zn2+; Mg; D-Glucose; NH3; Na+; H2O.
Boundary reactions, cytosol, leaves the system: Biomass; glycogen(n-1).